Path2Models BMID000000140304: Tropane, piperidine and pyridine alkaloid biosynthesis
Organism: Granulibacter bethesdensis (strain ATCC BAA-1260 / CGDNIH1)
6 reactions and 9 genes.
The model assigns no subsystems; reactions are grouped by the KEGG pathway of their KEGG reaction, so a group may be only a fragment of its pathway. Arrows are two-way because the pipeline did not curate directions.

reaction | equation | compartment | EC | gene rule | PMID
MNXR32168_i: L-Phenylalanine:2-oxoglutarate aminotransferase | 2-oxoglutarate + L-phenylalanine <=> keto-phenylpyruvate + L-glutamate | intracellular | 2.6.1.1, 2.6.1.24, 2.6.1.42, 2.6.1.5, 2.6.1.57, 2.6.1.58, 2.6.1.60, 2.6.1.7, 2.6.1.9 | GbCGDNIH1_0140 or GbCGDNIH1_0715 or GbCGDNIH1_0716 or MetaCyc_GHON_389_MONOMER or MetaCyc_GHON_730_MONOMER or MetaCyc_GHON_731_MONOMER | -
MNXR8072_i: L-phenylalanine:pyruvate aminotransferase | pyruvate + L-phenylalanine <=> keto-phenylpyruvate + L-alanine zwitterion | intracellular | 2.6.1.58 | GbCGDNIH1_0140 or GbCGDNIH1_0715 or GbCGDNIH1_0716 | -
MNXR3346_i: L-lysine carboxy-lyase (cadaverine-forming) | H(+) + L-lysinium(1+) <=> CO(2) + cadaverine | intracellular | 4.1.1.18 | MetaCyc_GHON_346_MONOMER | -
MNXR7284_i: L-Lysine:NAD+ 6-oxidoreductase (deaminating) | H2O + L-lysinium(1+) + NAD(+) <=> H(+) + NADH(2-) + NH4(+) + allysine zwitterion | intracellular | 1.4.1.18 | - | -
MNXR317_i: (S)-2-Amino-6-oxohexanoate hydro-lyase (spontaneous) | H(+) + H2O + L-1-piperideine-6-carboxylate <=> allysine zwitterion | intracellular | 1.4.1.18 | - | -
MNXR3050_i: putrescine:putrescine 4-aminobutyltransferase (ammonia-forming) | NH4(+) + sym-homospermidinium(3+) <=> 2 putrescine | intracellular | 2.5.1.44 | GbCGDNIH1_0521 or MetaCyc_GHON_532_MONOMER | -

Genes: GbCGDNIH1_0140, GbCGDNIH1_0715, GbCGDNIH1_0716, MetaCyc_GHON_389_MONOMER, MetaCyc_GHON_730_MONOMER, MetaCyc_GHON_731_MONOMER, GbCGDNIH1_0521, MetaCyc_GHON_532_MONOMER, MetaCyc_GHON_346_MONOMER